One subsystem of GCA_000742135.1 (dienerlab/2026_strain_course), a genome-scale metabolic model of an organism or community that the file does not name: 13 reactions and 19 genes.

reaction | equation | compartment | EC | gene rule | PMID
(S)-malate:NAD+ oxidoreductase | NAD + L-Malate <-> H+ + NADH + Oxaloacetate | cytosol | 1.1.1.37 | KN046818_1_2923 | -
(S)-Lactate:NAD+ oxidoreductase | NAD + L-Lactate <-> H+ + Pyruvate + NADH | cytosol | 1.1.1.27 | KN046818_1_2086 or KN046818_1_2461 | -
(S)-malate hydro-lyase (fumarate-forming) | L-Malate <-> H2O + Fumarate | cytosol | 4.2.1.2 | KN046818_1_1967 or KN046818_1_1968 or KN046818_1_1997 or KN046818_1_215 | -
fumarate reductase | Fumarate + Menaquinol 8 -> Succinate + Menaquinone 8 | cytosol | 1.3.5.1 | (KN046818_1_1215 or KN046818_1_190 or KN046818_1_191 or KN046818_1_3658) and KN046818_1_192 and KN046818_1_193 | -
fumarate reductase complex (i.e. FRD, involved in anaerobic respiration, repressed in aerobic respiration) | Succinate + Ubiquinone-8 -> Fumarate + Ubiquinol-8 | cytosol | 1.3.5.1 | (KN046818_1_1215 or KN046818_1_190 or KN046818_1_191 or KN046818_1_3658) and KN046818_1_192 and KN046818_1_193 | -
fumarate reductase | Fumarate + 2-Demethylmenaquinol 8 -> Succinate + 2-Demethylmenaquinone 8 | cytosol | 1.3.5.1 | (KN046818_1_1215 or KN046818_1_190 or KN046818_1_191 or KN046818_1_3658) and KN046818_1_192 and KN046818_1_193 | -
Succinic dehydrogenase | Succinate + Ubiquinone-6 -> Fumarate + Ubiquinol-6 | cytosol | 1.3.5.1 | (KN046818_1_1215 or KN046818_1_190 or KN046818_1_191 or KN046818_1_3658) and KN046818_1_192 and KN046818_1_193 | -
fumarate reductase | Fumarate + Menaquinol6 -> Succinate + Menaquinone6 | cytosol | 1.3.5.1 | (KN046818_1_1215 or KN046818_1_190 or KN046818_1_191 or KN046818_1_3658) and KN046818_1_192 and KN046818_1_193 | -
succinate dehydrogenase (menaquinol 7:0 proton) | Fumarate [cytosol] + mql7 [extracellular space] <-> Succinate [cytosol] + Menaquinone 7 [extracellular space] | several | 1.3.5.1 | (KN046818_1_1215 or KN046818_1_190 or KN046818_1_191 or KN046818_1_3658) and KN046818_1_192 and KN046818_1_193 | -
succinate dehydrogenase (methylmenaquinol 7: 0proton) | Fumarate [cytosol] + methymenaquinol 7 [extracellular space] -> Succinate [cytosol] + methylmenaquinone 7 [extracellular space] | several | 1.3.5.1 | (KN046818_1_1215 or KN046818_1_190 or KN046818_1_191 or KN046818_1_3658) and KN046818_1_192 and KN046818_1_193 | -
3-Mercaptolactate:NAD+ oxidoreductase | NAD + 3-Mercaptolactate <-> H+ + NADH + Mercaptopyruvate | cytosol | 1.1.1.27 | KN046818_1_2086 or KN046818_1_2461 | -
3-(3,5-Diiodo-4-hydroxyphenyl)lactate:NAD+ oxidoreductase | NAD + 3-(3,5-Diiodo-4-hydroxyphenyl)lactate <-> H+ + NADH + 3,5-Diiodo-4-hydroxyphenylpyruvate | cytosol | 1.1.1.37 | KN046818_1_2923 | -
methylmalonyl-CoA carboxy-lyase | H+ + L-methylmalonyl-CoA -> CO2 + Propionyl-CoA | cytosol | 4.1.1.9 | KN046818_1_487 or KN046818_1_1562 or KN046818_1_2014 or KN046818_1_2155 or KN046818_1_2198 or KN046818_1_2691 | -

Genes: KN046818_1_2923, KN046818_1_2086, KN046818_1_2461, KN046818_1_1967, KN046818_1_1968, KN046818_1_1997, KN046818_1_215, KN046818_1_1215, KN046818_1_190, KN046818_1_191, KN046818_1_3658, KN046818_1_192, KN046818_1_193, KN046818_1_487, KN046818_1_1562, KN046818_1_2014, KN046818_1_2155, KN046818_1_2198, KN046818_1_2691

Subsystem: PWY-8086-GS